AGORA 1.03 Cloacibacillus evryensis DSM 19522: Glutamate metabolism
Organism: Cloacibacillus evryensis DSM 19522
9 reactions and 15 genes.

1. glutamate racemase, EC 5.1.1.3
   D-Glutamate <=> L-glutamate(1-)  (cytosol)
   Genes: g.216301.CDS.1840

2. Glutamine Synthetase, EC 6.3.1.2
   ATP + L-glutamate(1-) + Ammonium => ADP + L-glutamine + H+ + phosphate  (cytosol)
   Genes: (g.216301.CDS.3241 or g.216301.CDS.1438) or (g.216301.CDS.694 or g.216301.CDS.2939)

3. glutaminase, EC 1.4.1.13, 1.4.7.1, 3.5.1.2
   L-glutamine + H2O => L-glutamate(1-) + Ammonium  (cytosol)
   Genes: g.216301.CDS.1086 or g.216301.CDS.580

4. Glutamate Decarboxylase, EC 4.1.1.15
   L-glutamate(1-) + H+ => 4-Aminobutanoate + CO2  (cytosol)
   Genes: g.216301.CDS.656 or g.216301.CDS.1543

5. glutamate dehydrogenase (NAD), EC 1.4.1.2, 1.4.1.3, 1.4.1.4
   L-glutamate(1-) + H2O + NAD+ => 2-Oxoglutarate + H+ + NADH + Ammonium  (cytosol)
   Genes: g.216301.CDS.114

6. glutamate dehydrogenase (NADP), EC 1.4.1.13, 1.4.1.3, 1.4.1.4
   L-glutamate(1-) + H2O + NADP+ <=> 2-Oxoglutarate + H+ + NADPH + Ammonium  (cytosol)
   Genes: g.216301.CDS.114

7. L-Glutamate:NADP+ oxidoreductase (transaminating)
   2 L-glutamate(1-) + NADP+ <=> 2-Oxoglutarate + L-glutamine + H+ + NADPH  (cytosol)
   Genes: (g.216301.CDS.71 or g.216301.CDS.467 or g.216301.CDS.1393 or g.216301.CDS.1263) and unknown gene

8. 1-pyrroline-5-carboxylate dehydrogenase, EC 1.2.1.88, 1.5.1.12
   1-Pyrroline-5-carboxylate + 2 H2O + NAD+ => L-glutamate(1-) + H+ + NADH  (cytosol)
   Genes: g.216301.CDS.2483

9. 1-pyrroline-5-carboxylate dehydrogenase, EC 1.2.1.88, 1.5.1.12
   L-Glutamate 5-semialdehyde + H2O + NAD+ => L-glutamate(1-) + 2 H+ + NADH  (cytosol)
   Genes: g.216301.CDS.2483

Genes: g.216301.CDS.3241, g.216301.CDS.1438, g.216301.CDS.694, g.216301.CDS.2939, g.216301.CDS.656, g.216301.CDS.1543, g.216301.CDS.114, g.216301.CDS.1086, g.216301.CDS.580, g.216301.CDS.71, g.216301.CDS.467, g.216301.CDS.1393, g.216301.CDS.1263, g.216301.CDS.1840, g.216301.CDS.2483